# Glutathione metabolism - Burkholderia sp. CCGE1003
KEGG pathway bgf00480
Organism: Burkholderia sp. CCGE1003 (Prokaryotes > Bacteria > Betaproteobacteria > Burkholderia)
Projected from a reference pathway through KEGG orthologs, so not all of it need apply to this organism.
Class: Metabolism > Metabolism of other amino acids

[Glutathione biosynthesis, glutamate => glutathione (module M00118, complete in this genome)]
1. L-Glutamate => gamma-L-Glutamyl-L-cysteine. ATP + L-Glutamate + L-Cysteine <=> ADP + Orthophosphate + gamma-L-Glutamyl-L-cysteine (R00894, EC 6.3.2.2). Catalysed by glutamate---cysteine ligase: BC1003_0261, BC1003_3505; glutamate---cysteine ligase / carboxylate-amine ligase: BC1003_3482.
2. gamma-L-Glutamyl-L-cysteine => Glutathione. ATP + gamma-L-Glutamyl-L-cysteine + Glycine <=> ADP + Orthophosphate + Glutathione (R00497, EC 6.3.2.3). Catalysed by glutathione synthase: BC1003_0262.

[Further reactions]
5-Oxoproline => L-Glutamate. ATP + 5-Oxoproline + 2 H2O <=> ADP + Orthophosphate + L-Glutamate (R00251, EC 3.5.2.9). Catalysed by 5-oxoprolinase (ATP-hydrolysing) subunit A: BC1003_3306; 5-oxoprolinase (ATP-hydrolysing) subunit B: BC1003_3304; 5-oxoprolinase (ATP-hydrolysing) subunit C: BC1003_3305.
Glutathione => Glutathione disulfide. Hydrogen peroxide + 2 Glutathione <=> Glutathione disulfide + 2 H2O (R00274, EC 1.11.1.9). Catalysed by glutathione peroxidase: BC1003_1272.
Glutathione => Cys-Gly + L-Glutamate. Glutathione + H2O <=> Cys-Gly + L-Glutamate (R00494, EC 3.4.19.13). Catalysed by gamma-glutamyltranspeptidase / glutathione hydrolase: BC1003_2048, BC1003_2441, BC1003_5090.
Cys-Gly => Glycine + L-Cysteine. Cys-Gly + H2O <=> L-Cysteine + Glycine (R00899, EC 3.4.11.1, 3.4.11.2). Catalysed by leucyl aminopeptidase: BC1003_0846; aminopeptidase N: BC1003_2665, BC1003_3726, BC1003_6076.
Glutathione + L-Amino acid => (5-L-Glutamyl)-L-amino acid + Cys-Gly. Glutathione + L-Amino acid <=> Cys-Gly + (5-L-Glutamyl)-L-amino acid (R01262, EC 2.3.2.2). Catalysed by gamma-glutamyltranspeptidase / glutathione hydrolase: BC1003_2048, BC1003_2441, BC1003_5090.
RX + Glutathione => R-S-Glutathione. RX + Glutathione <=> Halide + R-S-Glutathione (R03522, EC 2.5.1.18). Catalysed by glutathione S-transferase: BC1003_0661, BC1003_0892, BC1003_2291, BC1003_5539, BC1003_2919, BC1003_1877, BC1003_3435, BC1003_5330, BC1003_5393, BC1003_4827, BC1003_5989, BC1003_3299, BC1003_0659, BC1003_5717, BC1003_0654, BC1003_6057.
R-S-Glutathione => R-S-Cysteinylglycine + L-Glutamate. R-S-Glutathione + H2O <=> R-S-Cysteinylglycine + L-Glutamate (R03916, EC 2.3.2.2). Catalysed by gamma-glutamyltranspeptidase / glutathione hydrolase: BC1003_2048, BC1003_2441, BC1003_5090.
R-S-Cysteinylglycine => S-Substituted L-cysteine + Glycine. R-S-Cysteinylglycine + H2O <=> S-Substituted L-cysteine + Glycine (R04951, EC 3.4.11.1, 3.4.11.2). Catalysed by leucyl aminopeptidase: BC1003_0846; aminopeptidase N: BC1003_2665, BC1003_3726, BC1003_6076.
Glutathione <=> Cys-Gly + 5-Oxoproline (R11861, EC 4.3.2.7). Catalysed by glutathione-specific gamma-glutamylcyclotransferase: BC1003_2915.
Glutathione => Glutathione disulfide. 2 Glutathione + ROOH <=> Glutathione disulfide + H2O + ROH (R12578, EC 1.11.1.27). Catalysed by glutaredoxin/glutathione-dependent peroxiredoxin: BC1003_3050.
NADP+ => NADPH. Isocitrate + NADP+ <=> 2-Oxoglutarate + CO2 + NADPH + H+ (R00267, EC 1.1.1.42). Catalysed by isocitrate dehydrogenase: BC1003_4929, BC1003_2756.
NADP+ => NADPH. 6-Phospho-D-gluconate + NADP+ <=> D-Ribulose 5-phosphate + CO2 + NADPH + H+ (R01528, EC 1.1.1.44). Catalysed by 6-phosphogluconate dehydrogenase: BC1003_3689, BC1003_4261.
NADP+ => NADPH. beta-D-Glucose 6-phosphate + NADP+ <=> D-Glucono-1,5-lactone 6-phosphate + NADPH + H+ (R02736, EC 1.1.1.363, 1.1.1.49). Catalysed by glucose-6-phosphate 1-dehydrogenase: BC1003_0886, BC1003_5730, BC1003_4793.
Putrescine => Spermidine. S-Adenosylmethioninamine + Putrescine <=> 5'-Methylthioadenosine + Spermidine (R01920, EC 2.5.1.16). Catalysed by spermidine synthase: BC1003_2969.
Cadaverine => Aminopropylcadaverine. S-Adenosylmethioninamine + Cadaverine <=> 5'-Methylthioadenosine + Aminopropylcadaverine (R08359, EC 2.5.1.16). Catalysed by spermidine synthase: BC1003_2969.

[Compounds on the reference map, across all species]
NADPH; NADP+; Acetyl-CoA; L-Glutamate; Glycine; Glutathione; Ascorbate; L-Ornithine; L-Cysteine; Glutathione disulfide; Putrescine; L-Amino acid; Spermidine; gamma-L-Glutamyl-L-cysteine; Spermine; RX; Cys-Gly; Cadaverine; 5-Oxoproline; Trypanothione; R-S-Glutathione; Trypanothione disulfide; Bis-gamma-glutamylcystine; (5-L-Glutamyl)-L-amino acid; Dehydroascorbate; S-Substituted L-cysteine; S-Substituted N-acetyl-L-cysteine; R-S-Cysteinylglycine; Glutathionylspermidine; Glutathionylspermine; Bis(glutathionyl)spermine; Bis(glutathionyl)spermine disulfide; Aminopropylcadaverine; Glutathionylaminopropylcadaverine; Homotrypanothione; Homotrypanothione disulfide; Tryparedoxin; Tryparedoxin disulfide

[Modules complete in this genome]
Glutathione biosynthesis, glutamate => glutathione (M00118)

[Related pathways]
Arginine biosynthesis; Alanine, aspartate and glutamate metabolism; Cysteine and methionine metabolism; Taurine and hypotaurine metabolism; Cyanoamino acid metabolism
